One carbon pool by folate in Bacteroides xylanisolvens
Subsystem of 371601.815 (emmamglass/ProbioticsAndWomensHealth), a genome-scale metabolic model of Bacteroides xylanisolvens. It holds 17 reactions and 13 genes.
The model file names no subsystems; reactions are grouped by the subsystem or pathway that their identifiers have in BiGG, VMH, KEGG or MetaCyc, so a group may be only a fragment of its pathway.
Gene identifiers with a prefix, such as bxy:BXY_18190, appear to be sequence matches in KEGG and can belong to other species.

1. 5-Formyltetrahydrofolate:L-glutamate N-formiminotransferase, EC 2.1.2.5
   5-Formyltetrahydrofolate + L-Glutamate → N-Formyl-L-glutamate + H+ + Tetrahydrofolate  (cytosol)
   Genes: bxy:BXY_18190 or muc:MuYL_1012

2. Formate--Tetrahydrofolate Ligase, EC 6.3.4.3
   ATP + Formate + Tetrahydrofolate ⇌ ADP + Phosphate + 10-Formyltetrahydrofolate  (cytosol)
   Genes: bxy:BXY_02880

3. 10-Formyltetrahydrofolate:L-methionyl-tRNA N-formyltransferase, EC 2.1.2.9
   L-Methionyl-tRNA + 10-Formyltetrahydrofolate ⇌ N-Formylmethionyl-tRNA + H+ + Tetrahydrofolate  (cytosol)
   Genes: exm:U719_10860 or bxy:BXY_30650

4. N2-Formyl-N1-(5-phospho-D-ribosyl)glycinamide formyltransferase, EC 2.1.2.2
   2 H+ + Tetrahydrofolate + N-Formyl-GAR ⇌ GAR + H2O + 5-10-Methenyltetrahydrofolate  (cytosol)
   Genes: boa:Bovatus_03492 or bxy:BXY_02630

5. Methenyltetrahydrofolate Cyclohydrolase, EC 3.5.4.9
   H+ + 10-Formyltetrahydrofolate ⇌ H2O + 5-10-Methenyltetrahydrofolate  (cytosol)
   Genes: bcae:A4V03_12085

6. Methylenetetrahydrofolate Dehydrogenase (Nadp+), EC 1.5.1.5
   NADPH + 5-10-Methenyltetrahydrofolate ⇌ NADP + 5-10-Methylenetetrahydrofolate  (cytosol)
   Genes: bcae:A4V03_12085

7. 5-Methyltetrahydrofolate:Nad+ Oxidoreductase, EC 1.5.1.20
   NADH + H+ + 5-10-Methylenetetrahydrofolate ⇌ NAD + 5-Methyltetrahydrofolate  (cytosol)
   Genes: bxy:BXY_48720

8. 5,10-methylenetetrahydrofolate reductase (FADH)-(NADP), EC 1.5.1.20
   NADPH + H+ + 5-10-Methylenetetrahydrofolate ⇌ NADP + 5-Methyltetrahydrofolate  (cytosol)
   Genes: bxy:BXY_48720

9. 5-Formiminotetrahydrofolate ammonia-lyase (cyclizing), EC 4.3.1.4
   2 H+ + 5-Formiminotetrahydrofolate ⇌ NH3 + 5-10-Methenyltetrahydrofolate  (cytosol)
   Genes: muc:MuYL_1012

10. 5,6,7,8-Tetrahydrofolate:Nadp+ Oxidoreductase, EC 1.5.1.3
   Folate + 2 NADPH + 2 H+ ⇌ 2 NADP + Tetrahydrofolate  (cytosol)
   Genes: bxy:BXY_12560

11. 5,6,7,8-tetrahydrofolate:NADP+ oxidoreductase, EC 1.5.1.3
   NADP + Tetrahydrofolate ⇌ NADPH + H+ + Dihydrofolate  (cytosol)
   Genes: bxy:BXY_12560

12. Dihydrofolate:NAD+ oxidoreductase, EC 1.5.1.3
   NAD + Dihydrofolate ⇌ NADH + H+ + Folate  (cytosol)
   Genes: bxy:BXY_12560

13. 5,6,7,8-Tetrahydrofolate:NAD+ oxidoreductase, EC 1.5.1.3
   2 NAD + Tetrahydrofolate ⇌ 2 NADH + 2 H+ + Folate  (cytosol)
   Genes: bxy:BXY_12560

14. Dihydrofolate:NADP+ oxidoreductase, EC 1.5.1.3
   NADP + Dihydrofolate ⇌ NADPH + H+ + Folate  (cytosol)
   Genes: bxy:BXY_12560

15. 5,6,7,8-Tetrahydrofolate:NAD+ oxidoreductase, EC 1.5.1.3
   NADH + H+ + Dihydrofolate ⇌ NAD + Tetrahydrofolate  (cytosol)
   Genes: bxy:BXY_12560

16. 5-Formyltetrahydrofolate Cyclo-Ligase, EC 6.3.3.2
   ATP + 5-Formyltetrahydrofolate → 5-10-Methenyltetrahydrofolate + ADP + Phosphate  (cytosol)
   Genes: lpil:LIP_0154 or bxy:BXY_33420

17. RXN-6321, EC 2.1.2.10
   H+ + 5-Formyltetrahydrofolate → H2O + 5-10-Methenyltetrahydrofolate  (cytosol)
   Genes: bxy:BXY_36950